A KEGG organism pathway
Organism: Orientia tsutsugamushi Ikeda (Prokaryotes > Bacteria > Alphaproteobacteria > Orientia)
Derived from the reference map by orthology, which does not show that the pathway is active here.

Reactions
  L-Tyrosine => L-Tyrosyl-tRNA(Tyr). ATP + L-Tyrosine + tRNA(Tyr) <=> AMP + Diphosphate + L-Tyrosyl-tRNA(Tyr) (R02918, EC 6.1.1.1). Catalysed by tyrosyl-tRNA synthetase: tyrS (OTT_1771).
  L-Alanine => L-Alanyl-tRNA. ATP + L-Alanine + tRNA(Ala) <=> AMP + Diphosphate + L-Alanyl-tRNA (R03038, EC 6.1.1.7). Catalysed by alanyl-tRNA synthetase: alaS (OTT_0972).
  L-Arginine => L-Arginyl-tRNA(Arg). ATP + L-Arginine + tRNA(Arg) <=> AMP + Diphosphate + L-Arginyl-tRNA(Arg) (R03646, EC 6.1.1.19). Catalysed by arginyl-tRNA synthetase: argS (OTT_0975).
  L-Asparaginyl-tRNA(Asn) => L-Aspartyl-tRNA(Asn). L-Asparaginyl-tRNA(Asn) + L-Glutamate + Orthophosphate + ADP <=> L-Aspartyl-tRNA(Asn) + L-Glutamine + ATP + H2O (R04212, EC 6.3.5.6). Catalysed by aspartyl-tRNA(Asn)/glutamyl-tRNA(Gln) amidotransferase subunit A: gatA (OTT_0367); aspartyl-tRNA(Asn)/glutamyl-tRNA(Gln) amidotransferase subunit B: gatB (OTT_0366); aspartyl-tRNA(Asn)/glutamyl-tRNA(Gln) amidotransferase subunit C: gatC (OTT_0368).
  L-Cysteine => L-Cysteinyl-tRNA(Cys). ATP + L-Cysteine + tRNA(Cys) <=> AMP + Diphosphate + L-Cysteinyl-tRNA(Cys) (R03650, EC 6.1.1.16). Catalysed by cysteinyl-tRNA synthetase: cysS (OTT_0778).
  Glutaminyl-tRNA => L-Glutamyl-tRNA(Gln). Glutaminyl-tRNA + L-Glutamate + Orthophosphate + ADP <=> L-Glutamyl-tRNA(Gln) + L-Glutamine + ATP + H2O (R03905, EC 6.3.5.7). Catalysed by aspartyl-tRNA(Asn)/glutamyl-tRNA(Gln) amidotransferase subunit A: gatA; aspartyl-tRNA(Asn)/glutamyl-tRNA(Gln) amidotransferase subunit B: gatB; aspartyl-tRNA(Asn)/glutamyl-tRNA(Gln) amidotransferase subunit C: gatC.
  Glycine => Glycyl-tRNA(Gly). ATP + Glycine + tRNA(Gly) <=> AMP + Diphosphate + Glycyl-tRNA(Gly) (R03654, EC 6.1.1.14). Catalysed by glycyl-tRNA synthetase alpha chain: glyQ (OTT_0944); glycyl-tRNA synthetase beta chain: glyS (OTT_0943).
  L-Histidine => L-Histidyl-tRNA(His). ATP + L-Histidine + tRNA(His) <=> AMP + Diphosphate + L-Histidyl-tRNA(His) (R03655, EC 6.1.1.21). Catalysed by histidyl-tRNA synthetase: hisS (OTT_1247).
  L-Isoleucine => L-Isoleucyl-tRNA(Ile). ATP + L-Isoleucine + tRNA(Ile) <=> AMP + Diphosphate + L-Isoleucyl-tRNA(Ile) (R03656, EC 6.1.1.5). Catalysed by isoleucyl-tRNA synthetase: ileS (OTT_1352).
  L-Leucine => L-Leucyl-tRNA. ATP + L-Leucine + tRNA(Leu) <=> AMP + Diphosphate + L-Leucyl-tRNA (R03657, EC 6.1.1.4). Catalysed by leucyl-tRNA synthetase: leuS (OTT_0245).
  L-Lysine => L-Lysyl-tRNA. ATP + L-Lysine + tRNA(Lys) <=> AMP + Diphosphate + L-Lysyl-tRNA (R03658, EC 6.1.1.6). Catalysed by lysyl-tRNA synthetase, class I: lysS (OTT_1340).
  L-Methionine => L-Methionyl-tRNA. ATP + L-Methionine + tRNA(Met) <=> AMP + Diphosphate + L-Methionyl-tRNA (R03659, EC 6.1.1.10). Catalysed by methionyl-tRNA synthetase: metS (OTT_0767).
  L-Methionyl-tRNA + 10-Formyltetrahydrofolate <=> Tetrahydrofolate + N-Formylmethionyl-tRNA (R03940, EC 2.1.2.9). Catalysed by methionyl-tRNA formyltransferase: fmt (OTT_1329).
  L-Phenylalanine => L-Phenylalanyl-tRNA(Phe). ATP + L-Phenylalanine + tRNA(Phe) <=> AMP + Diphosphate + L-Phenylalanyl-tRNA(Phe) (R03660, EC 6.1.1.20). Catalysed by phenylalanyl-tRNA synthetase alpha chain: pheS (OTT_0596); phenylalanyl-tRNA synthetase beta chain: pheT (OTT_0597).
  L-Proline => L-Prolyl-tRNA(Pro). ATP + L-Proline + tRNA(Pro) <=> AMP + Diphosphate + L-Prolyl-tRNA(Pro) (R03661, EC 6.1.1.15). Catalysed by prolyl-tRNA synthetase: proS (OTT_0006).
  L-Serine => L-Seryl-tRNA(Ser). ATP + L-Serine + tRNA(Ser) <=> AMP + Diphosphate + L-Seryl-tRNA(Ser) (R03662, EC 6.1.1.11). Catalysed by seryl-tRNA synthetase: serS (OTT_0428).
  L-Threonine => L-Threonyl-tRNA(Thr). ATP + L-Threonine + tRNA(Thr) <=> AMP + Diphosphate + L-Threonyl-tRNA(Thr) (R03663, EC 6.1.1.3). Catalysed by threonyl-tRNA synthetase: thrS (OTT_0964).
  L-Tryptophan => L-Tryptophanyl-tRNA(Trp). ATP + L-Tryptophan + tRNA(Trp) <=> AMP + Diphosphate + L-Tryptophanyl-tRNA(Trp) (R03664, EC 6.1.1.2). Catalysed by tryptophanyl-tRNA synthetase: trpS (OTT_0164).
  L-Valine => L-Valyl-tRNA(Val). ATP + L-Valine + tRNA(Val) <=> AMP + Diphosphate + L-Valyl-tRNA(Val) (R03665, EC 6.1.1.9). Catalysed by valyl-tRNA synthetase: valS (OTT_1394).
  L-Aspartate => L-Aspartyl-tRNA(Asp). tRNA(Asp) + L-Aspartate + ATP <=> L-Aspartyl-tRNA(Asp) + Diphosphate + AMP (R05577, EC 6.1.1.12). Catalysed by aspartyl-tRNA synthetase: aspS (OTT_1792).
  L-Glutamate => L-Glutamyl-tRNA(Glu). tRNA(Glu) + L-Glutamate + ATP <=> L-Glutamyl-tRNA(Glu) + Diphosphate + AMP (R05578, EC 6.1.1.17). Catalysed by glutamyl-tRNA synthetase: gltX2 (OTT_0973), gltX1 (OTT_0777).
  L-Serine => L-Seryl-tRNA(Sec). ATP + L-Serine + tRNA(Sec) <=> AMP + Diphosphate + L-Seryl-tRNA(Sec) (R08218, EC 6.1.1.11). Catalysed by seryl-tRNA synthetase: serS.

Other genes on the map
  OTT_RNA030: tRNA-Ala [K14218]
  OTT_RNA033: tRNA-Ala [K14218]
  OTT_RNA008: tRNA-Arg [K14219]
  OTT_RNA007: tRNA-Arg [K14219]
  OTT_RNA027: tRNA-Arg [K14219]
  OTT_RNA029: tRNA-Asn [K14220]
  OTT_RNA016: tRNA-Asp [K14221]
  OTT_RNA002: tRNA-Cys [K14222]
  OTT_RNA028: tRNA-Gln [K14223]
  OTT_RNA014: tRNA-Glu [K14224]
  OTT_RNA021: tRNA-Gly [K14225]
  OTT_RNA012: tRNA-Gly [K14225]
  OTT_RNA001: tRNA-His [K14226]
  OTT_RNA037: tRNA-Ile [K14227]
  OTT_RNA017: tRNA-Leu [K14228]
  OTT_RNA011: tRNA-Leu [K14228]
  OTT_RNA003: tRNA-Leu [K14228]
  OTT_RNA004: tRNA-Leu [K14228]
  OTT_RNA036: tRNA-Lys [K14229]
  OTT_RNA018: tRNA-Met [K14230]
  OTT_RNA034: tRNA-Met [K14230]
  OTT_RNA032: tRNA-Met [K14230]
  OTT_RNA005: tRNA-Phe [K14231]
  OTT_RNA026: tRNA-Pro [K14232]
  OTT_RNA009: tRNA-Ser [K14233]
  OTT_RNA038: tRNA-Ser [K14233]
  OTT_RNA024: tRNA-Ser [K14233]
  OTT_RNA010: tRNA-Thr [K14234]
  OTT_RNA019: tRNA-Thr [K14234]
  OTT_RNA031: tRNA-Thr [K14234]
  OTT_RNA035: tRNA-Trp [K14235]
  OTT_RNA020: tRNA-Tyr [K14236]
  OTT_RNA015: tRNA-Val [K14237]
  OTT_RNA013: tRNA-Val [K14237]

This pathway is Aminoacyl-tRNA biosynthesis - Orientia tsutsugamushi Ikeda.
KEGG pathway ott00970
Class: Genetic Information Processing > Translation
